One subsystem of 1247414.3 (emmamglass/PATHGENN), a genome-scale metabolic model of Neisseria gonorrhoeae NG-k51.05: 4 reactions and 5 genes.
The model file names no subsystems; reactions are grouped by the subsystem or pathway that their identifiers have in BiGG, VMH, KEGG or MetaCyc, so a group may be only a fragment of its pathway.
Gene identifiers with a prefix, such as kki:KKKWG1_1114, appear to be sequence matches in KEGG and can belong to other species.

reaction | equation | compartment | EC | gene rule | PMID
4-Hydroxybenzoate Carboxy-Lyase (Phenol-Forming) | 4-Hydroxybenzoate + H+ → Phenol + CO2 | cytosol | 4.1.1.61 | kki:KKKWG1_1114 or ngo:NGO2140 | -
Acylamide aminohydrolase | Benzamide + H2O → Benzoate + NH3 | cytosol | 3.5.1.4 | vei:Veis_0353 | -
Nitrile aminohydrolase | Cyanobenzene + 2 H2O ⇌ NH3 + Benzoate | cytosol | 3.5.5.1 | pse:NH8B_1273 | -
vanillin:NAD oxidoreductase | Vanillin + H2O + NAD ⇌ Vanillate + NADH + 2 H+ | cytosol | 1.2.1.67 | pstg:E8M01_18255 | -

Genes: kki:KKKWG1_1114, ngo:NGO2140, vei:Veis_0353, pstg:E8M01_18255, pse:NH8B_1273

Subsystem: Aminobenzoate degradation